Pathway: Metabolic pathways - Pseudomonas sp. VLB120 (part 6 of 9)
KEGG pathway psv01100
Organism: Pseudomonas sp. VLB120 (Prokaryotes > Bacteria > other Gammaproteobacteria > Pseudomonas)
Derived from the reference map by orthology, which does not show that the pathway is active here.
Only part of this genome's gene assignments is listed here.

[Thiamine salvage pathway, HMP/HET => TMP (module M00899, partly present)]
Step 3: 4-Amino-2-methyl-5-(phosphooxymethyl)pyrimidine <=> 4-Amino-5-hydroxymethyl-2-methylpyrimidine diphosphate. Reaction R04509 (PVLB_03200), as in step 7 of module M00895.
Step 4: 4-Amino-5-hydroxymethyl-2-methylpyrimidine diphosphate + 4-Methyl-5-(2-phosphooxyethyl)thiazole <=> Thiamin monophosphate. 4-Amino-5-hydroxymethyl-2-methylpyrimidine diphosphate + 4-Methyl-5-(2-phosphooxyethyl)thiazole <=> Diphosphate + Thiamin monophosphate (R03223, EC 2.5.1.3). Catalysed by thiamine-phosphate pyrophosphorylase: thiE.

[CMP-Pse5Ac7Ac biosynthesis, UDP-GlcNAc => CMP-Pse5Ac7Ac (module M01007, partly present)]
Step 1: UDP-N-acetyl-alpha-D-glucosamine <=> UDP-2-acetamido-2,6-dideoxy-beta-L-arabino-hexos-4-ulose. UDP-N-acetyl-alpha-D-glucosamine <=> UDP-2-acetamido-2,6-dideoxy-beta-L-arabino-hexos-4-ulose + H2O (R09697, EC 4.2.1.115). Catalysed by UDP-N-acetylglucosamine 4,6-dehydratase: PVLB_17290.
Step 2: UDP-2-acetamido-2,6-dideoxy-beta-L-arabino-hexos-4-ulose <=> UDP-4-amino-4,6-dideoxy-N-acetyl-beta-L-altrosamine. Reaction R09825.
Step 3: UDP-4-amino-4,6-dideoxy-N-acetyl-beta-L-altrosamine <=> UDP-2,4-bis(acetamido)-2,4,6-trideoxy-beta-L-altropyranose. Reaction R09842.
Step 4: UDP-2,4-bis(acetamido)-2,4,6-trideoxy-beta-L-altropyranose <=> 2,4-Bis(acetamido)-2,4,6-trideoxy-beta-L-altropyranose. UDP-2,4-bis(acetamido)-2,4,6-trideoxy-beta-L-altropyranose + H2O <=> 2,4-Bis(acetamido)-2,4,6-trideoxy-beta-L-altropyranose + UDP (R09834, EC 3.6.1.57). Catalysed by UDP-2,4-diacetamido-2,4,6-trideoxy-beta-L-altropyranose hydrolase: PVLB_17275.
Step 5: 2,4-Bis(acetamido)-2,4,6-trideoxy-beta-L-altropyranose <=> Pseudaminic acid. Reaction R09841.
Step 6: Pseudaminic acid <=> CMP-pseudaminic acid. Pseudaminic acid + CTP <=> CMP-pseudaminic acid + Diphosphate (R09843, EC 2.7.7.81). Catalysed by pseudaminic acid cytidylyltransferase: PVLB_17280.

[Polyamine biosynthesis, arginine => agmatine => putrescine => spermidine (module M00133, partly present)]
Step 1: L-Arginine <=> Agmatine. L-Arginine <=> Agmatine + CO2 (R00566, EC 4.1.1.19). Catalysed by arginine decarboxylase: PVLB_08625; arginine decarboxylase: PVLB_22185.
Step 2: Agmatine <=> Putrescine. Agmatine + H2O <=> Putrescine + Urea (R01157, EC 3.5.3.11). Catalysed by agmatinase: PVLB_08845.
Step 3: New starting compound: S-Adenosyl-L-methionine <=> S-Adenosylmethioninamine. Reaction R00178.
Step 4: S-Adenosylmethioninamine + Putrescine <=> Spermidine. Reaction R01920.

[Acylglycerol degradation (module M00098, partly present)]
Step 1: Triacylglycerol <=> 1,2-Diacyl-sn-glycerol. Triacylglycerol + H2O <=> 1,2-Diacyl-sn-glycerol + Fatty acid (R02250, EC 3.1.1.3). Catalysed by triacylglycerol lipase: PVLB_02945.
Step 2: 1,2-Diacyl-sn-glycerol <=> 1-Acylglycerol. 1,2-Diacyl-sn-glycerol + H2O <=> 1-Acylglycerol + Fatty acid (R02687, EC 3.1.1.3). Catalysed by triacylglycerol lipase: PVLB_02945.
Step 3: 1-Acylglycerol <=> Glycerol. Reaction R01351.

[Galactose degradation, Leloir pathway, galactose => alpha-D-glucose-1P (module M00632, partly present)]
Step 1: D-Galactose <=> alpha-D-Galactose (R10619, EC 5.1.3.3). Catalysed by aldose 1-epimerase: PVLB_05795.
Step 2: alpha-D-Galactose <=> alpha-D-Galactose 1-phosphate. Reaction R01092.
Step 3: alpha-D-Galactose 1-phosphate + UDP-glucose <=> UDP-alpha-D-galactose + D-Glucose 1-phosphate. Reaction R00955.
Step 4: UDP-alpha-D-galactose <=> UDP-glucose. UDP-glucose <=> UDP-alpha-D-galactose (R00291, EC 5.1.3.2). Catalysed by UDP-glucose 4-epimerase: PVLB_12055, PVLB_22695.

[Glycogen degradation, glycogen => glucose-6P (module M00855, partly present)]
Step 1: Starch <=> D-Glucose 1-phosphate. Starch + Orthophosphate <=> Amylose + D-Glucose 1-phosphate (R02111, EC 2.4.1.1). Catalysed by glycogen phosphorylase: PVLB_01955; 4-alpha-glucanotransferase: PVLB_09975.
Step 2: D-Glucose 1-phosphate <=> D-Glucose 6-phosphate (R08639, EC 5.4.2.2). Catalysed by phosphoglucomutase: PVLB_13870; phosphomannomutase / phosphoglucomutase: PVLB_25045.

[GDP-DDmanHep biosynthesis, sedoheptulose-7P => GDP-DDmanHep (module M01028, partly present)]
Step 1: Sedoheptulose 7-phosphate <=> D-glycero-alpha-D-manno-Heptose 7-phosphate (R09769, EC 5.3.1.28). Catalysed by D-sedoheptulose 7-phosphate isomerase: PVLB_04440.
Step 2: D-glycero-alpha-D-manno-Heptose 7-phosphate <=> D-glycero-alpha-D-manno-Heptose 1,7-bisphosphate. Reaction R09770.
Step 3: D-glycero-alpha-D-manno-Heptose 1,7-bisphosphate <=> D-glycero-alpha-D-manno-Heptose 1-phosphate. D-glycero-alpha-D-manno-Heptose 1,7-bisphosphate + H2O <=> D-glycero-alpha-D-manno-Heptose 1-phosphate + Orthophosphate (R09771, EC 3.1.3.83). Catalysed by D-glycero-D-manno-heptose 1,7-bisphosphate phosphatase: PVLB_00395.
Step 4: D-glycero-alpha-D-manno-Heptose 1-phosphate <=> GDP-D-glycero-alpha-D-manno-heptose. Reaction R09772.

[Dimethylsulfoniopropionate (DMSP) degradation, demethylation pathway, DMSP => methanethiol (module M00990, partly present)]
Step 1: S,S-Dimethyl-beta-propiothetin <=> 3-(Methylthio)propanoate. Reaction R10333.
Step 2: 3-(Methylthio)propanoate <=> 3-(Methylthio)propanoyl-CoA. ATP + 3-(Methylthio)propanoate + CoA <=> AMP + Diphosphate + 3-(Methylthio)propanoyl-CoA (R10820, EC 6.2.1.44). Catalysed by 3-(methylthio)propionyl---CoA ligase: PVLB_13725.
Step 3: 3-(Methylthio)propanoyl-CoA <=> 3-(Methylthio)acryloyl-CoA. 3-(Methylthio)propanoyl-CoA + Acceptor <=> 3-(Methylthio)acryloyl-CoA + Reduced acceptor (R11130, EC 1.3.99.41). Catalysed by 3-(methylsulfanyl)propanoyl-CoA dehydrogenase: PVLB_12680, PVLB_13730, PVLB_23390, PVLB_23400.
Step 4: 3-(Methylthio)acryloyl-CoA <=> Methanethiol + Acetaldehyde. Reaction R10936.

[Zeaxanthin biosynthesis, lycopene => beta-carotene => zeaxanthin (module M01045, partly present)]
Step 1: Lycopene <=> gamma-Carotene. Reaction R05341.
Step 2: gamma-Carotene <=> beta-Carotene. Reaction R03824.
Step 3: beta-Carotene => beta-Cryptoxanthin. beta-Carotene + 2 Reduced ferredoxin + H+ + Oxygen <=> beta-Cryptoxanthin + 2 Oxidized ferredoxin + H2O (R07558, EC 1.14.15.24). Catalysed by beta-carotene 3-hydroxylase: PVLB_12475.
Step 4: beta-Cryptoxanthin => Zeaxanthin. beta-Cryptoxanthin + 2 Reduced ferredoxin + H+ + Oxygen <=> Zeaxanthin + 2 Oxidized ferredoxin + H2O (R07559, EC 1.14.15.24). Catalysed by beta-carotene 3-hydroxylase: PVLB_12475.

[Further reactions]
* 3-Oxopropanoate <=> 3-Hydroxypropanoate. 3-Hydroxypropanoate + NADP+ <=> 3-Oxopropanoate + NADPH + H+ (R09289, EC 1.1.1.-). Catalysed by 3-hydroxy acid dehydrogenase / malonic semialdehyde reductase: PVLB_02910, PVLB_22755.
* 3-Hydroxypropionyl-CoA <=> Propenoyl-CoA. 3-Hydroxypropionyl-CoA <=> Propenoyl-CoA + H2O (R03045, EC 4.2.1.17). Catalysed by enoyl-CoA hydratase: PVLB_08685, PVLB_12595, PVLB_26517; 3-hydroxyacyl-CoA dehydrogenase / enoyl-CoA hydratase / 3-hydroxybutyryl-CoA epimerase / enoyl-CoA isomerase: fadB.
* Propenoyl-CoA <=> Propanoyl-CoA. Propanoyl-CoA + NADP+ <=> Propenoyl-CoA + NADPH + H+ (R00919, EC 1.3.1.-). Catalysed by acrylyl-CoA reductase (NADPH): PVLB_16075.
* 2-Hydroxymuconate <=> gamma-Oxalocrotonate (R03966, EC 5.3.2.6). Catalysed by 4-oxalocrotonate tautomerase: PVLB_12430.
* 2-Hydroxy-5-methyl-cis,cis-muconate <=> 2-Oxo-5-methyl-cis-muconate (R05389, EC 5.3.2.6). Catalysed by 4-oxalocrotonate tautomerase: PVLB_12430.
* 3-Oxo-OPC8-CoA <=> OPC6-CoA. OPC6-CoA + Acetyl-CoA <=> CoA + 3-Oxo-OPC8-CoA (R07891, EC 2.3.1.16). Catalysed by acetyl-CoA acyltransferase: PVLB_12665, fadA.
* 3-Oxo-OPC6-CoA <=> OPC4-CoA. OPC4-CoA + Acetyl-CoA <=> CoA + 3-Oxo-OPC6-CoA (R07895, EC 2.3.1.16). Catalysed by acetyl-CoA acyltransferase: PVLB_12665, fadA.
* 3-Oxo-OPC4-CoA <=> (+)-7-Isojasmonic acid CoA. (+)-7-Isojasmonic acid CoA + Acetyl-CoA <=> CoA + 3-Oxo-OPC4-CoA (R07899, EC 2.3.1.16). Catalysed by acetyl-CoA acyltransferase: PVLB_12665, fadA.
* (R)-3-Hydroxybutanoyl-CoA <=> Crotonoyl-CoA. (R)-3-Hydroxybutanoyl-CoA <=> Crotonoyl-CoA + H2O (R03027, EC 4.2.1.55). Catalysed by 3-hydroxybutyryl-CoA dehydratase: PVLB_18130.
* 2-Oxoglutarate <=> L-Glutamate. L-Glutamate + NADP+ + H2O <=> 2-Oxoglutarate + Ammonia + NADPH + H+ (R00248, EC 1.4.1.13, 1.4.1.4). Catalysed by glutamate dehydrogenase (NADP+): PVLB_21695; glutamate synthase (NADPH) large chain: gltB (PVLB_01690); glutamate synthase (NADPH) small chain: gltD (PVLB_01695).
* D-Erythrose 4-phosphate + Glycerone phosphate <=> Sedoheptulose 1,7-bisphosphate. Sedoheptulose 1,7-bisphosphate <=> Glycerone phosphate + D-Erythrose 4-phosphate (R01829, EC 4.1.2.13). Catalysed by fructose-bisphosphate aldolase, class II: PVLB_02380.
* 5'-Methylthioadenosine <=> 5-Methylthio-D-ribose. 5'-Methylthioadenosine + H2O <=> Adenine + 5-Methylthio-D-ribose (R01401, EC 3.2.2.9). Catalysed by adenosylhomocysteine nucleosidase: PVLB_12610.
* 5'-Methylthioadenosine <=> S-Methyl-5-thio-D-ribose 1-phosphate. 5'-Methylthioadenosine + Orthophosphate <=> Adenine + S-Methyl-5-thio-D-ribose 1-phosphate (R01402, EC 2.4.2.28). Catalysed by purine-nucleoside/S-methyl-5'-thioadenosine phosphorylase / adenosine deaminase: PVLB_21890.
* S-Methyl-5-thio-D-ribose 1-phosphate <=> S-Methyl-5-thio-D-ribulose 1-phosphate (R04420, EC 5.3.1.23). Catalysed by methylthioribose-1-phosphate isomerase: mtnA (PVLB_06495).
* 1,2-Dihydroxy-5-(methylthio)pent-1-en-3-one <=> 4-Methylthio-2-oxobutanoic acid. 1,2-Dihydroxy-5-(methylthio)pent-1-en-3-one + Oxygen <=> 4-Methylthio-2-oxobutanoic acid + Formate (R07364, EC 1.13.11.54). Catalysed by 1,2-dihydroxy-3-keto-5-methylthiopentene dioxygenase: PVLB_06800.
* 4-Methylthio-2-oxobutanoic acid <=> L-Methionine. 4-Methylthio-2-oxobutanoic acid + L-Glutamate <=> L-Methionine + 2-Oxoglutarate (R07396, EC 2.6.1.57). Catalysed by aromatic-amino-acid transaminase: PVLB_07250, PVLB_11440.
* trans-Anhydromevalonate 5-phosphate <=> Isopentenyl phosphate. trans-Anhydromevalonate 5-phosphate <=> Isopentenyl phosphate + CO2 (R12895, EC 4.1.1.126). Catalysed by flavin prenyltransferase: PVLB_22375.
* Phosphoenolpyruvate <=> Pyruvate. ATP + Pyruvate <=> ADP + Phosphoenolpyruvate (R00200, EC 2.7.1.40). Catalysed by pyruvate kinase: PVLB_04820, PVLB_16845.
* 2-Phosphoglycolate <=> Glycolate. 2-Phosphoglycolate + H2O <=> Glycolate + Orthophosphate (R01334, EC 3.1.3.18). Catalysed by phosphoglycolate phosphatase: PVLB_00560, PVLB_07140, PVLB_13450, PVLB_23125.
* Glycolate + Oxygen <=> Glyoxylate + Hydrogen peroxide (R00475, EC 1.1.3.15). Catalysed by glycolate dehydrogenase FAD-linked subunit: PVLB_15130; glycolate dehydrogenase FAD-binding subunit: glcE (PVLB_15135); glycolate dehydrogenase iron-sulfur subunit: glcF (PVLB_15140).
* Hydroxypyruvate <=> D-Glycerate. D-Glycerate + NADP+ <=> Hydroxypyruvate + NADPH + H+ (R01392, EC 1.1.1.79, 1.1.1.81). Catalysed by glyoxylate/hydroxypyruvate/2-ketogluconate reductase: PVLB_04110.
* Uridine <=> alpha-D-Ribose 1-phosphate. Uridine + Orthophosphate <=> Uracil + alpha-D-Ribose 1-phosphate (R01876, EC 2.4.2.2). Catalysed by purine/pyrimidine-nucleoside phosphorylase: PVLB_16525.
* Demethylmenaquinol <=> Menaquinol. Demethylmenaquinol + S-Adenosyl-L-methionine <=> Menaquinol + S-Adenosyl-L-homocysteine (R09736, EC 2.1.1.163). Catalysed by demethylmenaquinone methyltransferase / 2-methoxy-6-polyprenyl-1,4-benzoquinol methylase: ubiE.
* UDP-glucose <=> UDP-glucuronate. UDP-glucose + H2O + 2 NAD+ <=> UDP-glucuronate + 2 NADH + 2 H+ (R00286, EC 1.1.1.22). Catalysed by UDPglucose 6-dehydrogenase: PVLB_15865.
* Coproporphyrin III <=> Fe-coproporphyrin III. Fe-coproporphyrin III + 2 H+ <=> Coproporphyrin III + Fe2+ (R11329, EC 4.99.1.9). Catalysed by protoporphyrin/coproporphyrin ferrochelatase: hemH.
* Pyruvate <=> L-Alanine. L-Alanine + 2-Oxoglutarate <=> Pyruvate + L-Glutamate (R00258, EC 2.6.1.2). Catalysed by alanine-synthesizing transaminase: PVLB_06975.
* N-Acetyl-L-citrulline <=> L-Citrulline. N-Acetyl-L-citrulline + H2O <=> Acetate + L-Citrulline (R09107, EC 3.5.1.16). Catalysed by acetylornithine deacetylase: PVLB_24620.
* Anthraniloyl-CoA <=> 2-Methylquinolin-4-ol. Anthraniloyl-CoA + 2 Malonyl-CoA <=> 2-Methylquinolin-4-ol + 3 CO2 + 3 CoA (R12049, EC 2.3.1.-). Catalysed by acyl carrier protein: PVLB_12320.
* Indoleglycerol phosphate <=> Indole. Indoleglycerol phosphate <=> Indole + D-Glyceraldehyde 3-phosphate (R02340, EC 4.2.1.20). Catalysed by tryptophan synthase alpha chain: trpA; tryptophan synthase beta chain: PVLB_00505.
* Acetyl phosphate <=> Acetyl-CoA. Acetyl-CoA + Orthophosphate <=> CoA + Acetyl phosphate (R00230, EC 2.3.1.8). Catalysed by phosphate acetyltransferase: PVLB_21230.
* Acetate <=> Acetyl-CoA. ATP + Acetate + CoA <=> AMP + Diphosphate + Acetyl-CoA (R00235, EC 6.2.1.1). Catalysed by acetyl-CoA synthetase: PVLB_03575, PVLB_08665, PVLB_17580.
* 5,10-Methylenetetrahydrofolate <=> 5-Methyltetrahydrofolate. 5-Methyltetrahydrofolate + NAD+ <=> 5,10-Methylenetetrahydrofolate + NADH + H+ (R07168, EC 1.5.1.54). Catalysed by methylenetetrahydrofolate reductase (NADH): PVLB_02295, PVLB_03940.
* L-4-Hydroxyphenylglycine + L-Arginine + L-Serine <=> Nocardicin G. 5 ATP + 3 L-4-Hydroxyphenylglycine + L-Arginine + L-Serine + H2O <=> 5 AMP + 5 Diphosphate + Nocardicin G + L-4-Hydroxyphenylglycyl-L-arginine (R10880). Catalysed by MbtH protein: PVLB_15340.
* D-Glyceraldehyde 3-phosphate <=> 3-Phospho-D-glycerate. D-Glyceraldehyde 3-phosphate + NADP+ + H2O <=> 3-Phospho-D-glycerate + NADPH + H+ (R01058, EC 1.2.1.9). Catalysed by glyceraldehyde-3-phosphate dehydrogenase (NADP+): PVLB_12010.
* 5-Aminopentanal <=> 5-Aminopentanoate. 5-Aminopentanal + NAD+ + H2O <=> 5-Aminopentanoate + NADH + H+ (R12215, EC 1.2.1.19). Catalysed by aminobutyraldehyde dehydrogenase: PVLB_10550, PVLB_10575, PVLB_19745.
* Thiamin monophosphate <=> Thiamine. Thiamin monophosphate + H2O <=> Thiamine + Orthophosphate (R02135, EC 3.1.3.100). Catalysed by ribosome biogenesis GTPase / thiamine phosphate phosphatase: PVLB_02680.
* L-Tryptophan <=> Tryptamine. L-Tryptophan <=> Tryptamine + CO2 (R00685, EC 4.1.1.105, 4.1.1.28). Catalysed by aromatic-L-amino-acid/L-tryptophan decarboxylase: PVLB_10925.
* UDP-N-acetyl-alpha-D-glucosamine <=> UDP-2-acetamido-4-dehydro-2,6-dideoxyglucose. UDP-N-acetyl-alpha-D-glucosamine <=> UDP-2-acetamido-4-dehydro-2,6-dideoxyglucose + H2O (R10266, EC 4.2.1.135). Catalysed by UDP-N-acetylglucosamine 4,6-dehydratase: PVLB_06630.
* Nicotinate <=> 6-Hydroxynicotinate. Nicotinate + H2O + 2 Ferricytochrome <=> 6-Hydroxynicotinate + 2 Ferrocytochrome + 2 H+ (R09473, EC 1.17.2.1). Catalysed by nicotinate dehydrogenase subunit A: PVLB_10360; nicotinate dehydrogenase subunit B: PVLB_10355.
* L-Threonine <=> 2-Oxobutanoate. L-Threonine <=> 2-Oxobutanoate + Ammonia (R00996, EC 4.3.1.19). Catalysed by threonine dehydratase: PVLB_01320, PVLB_02405, PVLB_11995, PVLB_18165; L-serine/L-threonine ammonia-lyase: PVLB_10895.
* S-Adenosyl-L-homocysteine <=> S-Ribosyl-L-homocysteine. S-Adenosyl-L-homocysteine + H2O <=> S-Ribosyl-L-homocysteine + Adenine (R00194, EC 3.2.2.9). Catalysed by adenosylhomocysteine nucleosidase: PVLB_12610.
* L-Cystathionine <=> L-Cysteine. L-Cystathionine + H2O <=> L-Cysteine + Ammonia + 2-Oxobutanoate (R01001, EC 4.4.1.1). Catalysed by cystathionine gamma-lyase: PVLB_18455.
* 7,8-Dihydroneopterin 3'-triphosphate <=> 6-Pyruvoyltetrahydropterin. 7,8-Dihydroneopterin 3'-triphosphate <=> 6-Pyruvoyltetrahydropterin + Triphosphate (R04286, EC 4.2.3.12). Catalysed by 6-pyruvoyltetrahydropterin/6-carboxytetrahydropterin synthase: PVLB_08415.
* L-Tyrosine <=> Tyramine. L-Tyrosine <=> Tyramine + CO2 (R00736, EC 4.1.1.28). Catalysed by aromatic-L-amino-acid/L-tryptophan decarboxylase: PVLB_10925.
* Ammonia <=> L-Glutamine. ATP + L-Glutamate + Ammonia <=> ADP + Orthophosphate + L-Glutamine (R00253, EC 6.3.1.2). Catalysed by glutamine synthetase: PVLB_01935, PVLB_08555, PVLB_11055, PVLB_12140, PVLB_17440, PVLB_18105, PVLB_24605, PVLB_24610, PVLB_25090.
* (2R)-3-Sulfolactate <=> 3-Sulfopyruvate. (2R)-3-Sulfolactate + NAD+ <=> 3-Sulfopyruvate + NADH + H+ (R07136, EC 1.1.1.37). Catalysed by malate dehydrogenase: PVLB_10715.
* L-Aspartate 4-semialdehyde <=> L-2,4-Diaminobutanoate. L-Glutamate + L-Aspartate 4-semialdehyde <=> 2-Oxoglutarate + L-2,4-Diaminobutanoate (R06977, EC 2.6.1.76). Catalysed by diaminobutyrate-2-oxoglutarate transaminase: PVLB_16470.
* Propanoyl-CoA <=> Propenoyl-CoA. Electron-transferring flavoprotein + Propanoyl-CoA <=> Reduced electron-transferring flavoprotein + Propenoyl-CoA (R04432, EC 1.3.8.1). Catalysed by butyryl-CoA dehydrogenase: PVLB_08680.
* 3-Oxopropanoate <=> Acetyl-CoA. 3-Oxopropanoate + CoA + NAD+ <=> Acetyl-CoA + CO2 + NADH + H+ (R00705, EC 1.2.1.18, 1.2.1.27). Catalysed by malonate-semialdehyde dehydrogenase (acetylating) / methylmalonate-semialdehyde dehydrogenase: PVLB_03765, PVLB_22030.
* 3-Oxopropanoate <=> Acetyl-CoA. 3-Oxopropanoate + CoA + NADP+ <=> Acetyl-CoA + CO2 + NADPH + H+ (R00706, EC 1.2.1.18). Catalysed by malonate-semialdehyde dehydrogenase (acetylating) / methylmalonate-semialdehyde dehydrogenase: PVLB_03765, PVLB_22030.
* 5-Carboxymethyl-2-hydroxymuconate <=> 5-Carboxy-2-oxohept-3-enedioate (R04379, EC 5.3.3.10). Catalysed by 5-carboxymethyl-2-hydroxymuconate isomerase: PVLB_18445.
* Acetoacetate <=> (R)-3-Hydroxybutanoate. (R)-3-Hydroxybutanoate + NAD+ <=> Acetoacetate + NADH + H+ (R01361, EC 1.1.1.30). Catalysed by 3-hydroxybutyrate dehydrogenase: PVLB_13315.
* 1-Dephospho-KDO2-lipid A <=> 1-PEtN-KDO2-lipid A. Phosphatidylethanolamine + 1-Dephospho-KDO2-lipid A <=> Diacylglycerol + 1-PEtN-KDO2-lipid A (R12202, EC 2.7.8.43). Catalysed by lipid A ethanolaminephosphotransferase: PVLB_00190, PVLB_18440.
* 8-Amino-7-(carboxyamino)nonanoate <=> Dethiobiotin. 8-Amino-7-(carboxyamino)nonanoate + ATP <=> Dethiobiotin + ADP + Orthophosphate (R12934, EC 6.3.3.3). Catalysed by dethiobiotin synthetase: bioD.
* 1D-myo-Inositol 3-phosphate <=> myo-Inositol. 1D-myo-Inositol 3-phosphate + H2O <=> myo-Inositol + Orthophosphate (R01187, EC 3.1.3.25). Catalysed by myo-inositol-1(or 4)-monophosphatase: PVLB_20745.
* N-Acetylputrescine <=> N4-Acetylaminobutanal. N-Acetylputrescine + H2O + Oxygen <=> N4-Acetylaminobutanal + Ammonia + Hydrogen peroxide (R04025, EC 1.4.3.4). Catalysed by monoamine oxidase: PVLB_02265.
* 5-Hydroxy-L-tryptophan <=> Serotonin. 5-Hydroxy-L-tryptophan <=> Serotonin + CO2 (R02701, EC 4.1.1.28). Catalysed by aromatic-L-amino-acid/L-tryptophan decarboxylase: PVLB_10925.
* 3,4-Dihydroxy-L-phenylalanine <=> Dopamine. 3,4-Dihydroxy-L-phenylalanine <=> Dopamine + CO2 (R02080, EC 4.1.1.28). Catalysed by aromatic-L-amino-acid/L-tryptophan decarboxylase: PVLB_10925.
* (S)-Malate <=> Pyruvate + CO2. (S)-Malate + NADP+ <=> Pyruvate + CO2 + NADPH + H+ (R00216, EC 1.1.1.40). Catalysed by malate dehydrogenase (oxaloacetate-decarboxylating)(NADP+): PVLB_01645.
* sn-Glycerol 3-phosphate <=> 1-Acyl-sn-glycerol 3-phosphate. sn-Glycerol 3-phosphate + Acyl-CoA <=> 1-Acyl-sn-glycerol 3-phosphate + CoA (R00851, EC 2.3.1.15). Catalysed by glycerol-3-phosphate O-acyltransferase: PVLB_19560.
* 1-Acyl-sn-glycerol 3-phosphate <=> Phosphatidate. Phosphatidate + CoA <=> 1-Acyl-sn-glycerol 3-phosphate + Acyl-CoA (R02241, EC 2.3.1.51). Catalysed by 1-acyl-sn-glycerol-3-phosphate acyltransferase: PVLB_00390, PVLB_06860.
* dTDP-4-oxo-6-deoxy-D-glucose <=> dTDP-4-amino-4,6-dideoxy-D-glucose. dTDP-4-amino-4,6-dideoxy-D-glucose + 2-Oxoglutarate <=> dTDP-4-oxo-6-deoxy-D-glucose + L-Glutamate (R02773, EC 2.6.1.33). Catalysed by dTDP-4-amino-4,6-dideoxy-D-glucose transaminase: PVLB_06575.
* (S)-1-Pyrroline-5-carboxylate <=> L-Proline. L-Proline + NAD+ <=> (S)-1-Pyrroline-5-carboxylate + NADH + H+ (R01248, EC 1.5.1.2). Catalysed by pyrroline-5-carboxylate reductase: PVLB_01595.
* N6-Hydroxy-L-lysine <=> N6-Acetyl-N6-hydroxy-L-lysine. Acetyl-CoA + N6-Hydroxy-L-lysine <=> CoA + N6-Acetyl-N6-hydroxy-L-lysine (R03168, EC 2.3.1.102). Catalysed by acetyl CoA:N6-hydroxylysine acetyl transferase: PVLB_16510.
* alpha-Carotene <=> Zeinoxanthin. alpha-Carotene + 2 Reduced ferredoxin + H+ + Oxygen <=> Zeinoxanthin + 2 Oxidized ferredoxin + H2O (R07530, EC 1.14.15.24). Catalysed by beta-carotene 3-hydroxylase: PVLB_12475.
* Canthaxanthin <=> Phoenicoxanthin. Canthaxanthin + 2 Reduced ferredoxin + H+ + Oxygen <=> Phoenicoxanthin + 2 Oxidized ferredoxin + H2O (R07568, EC 1.14.15.24). Catalysed by beta-carotene 3-hydroxylase: PVLB_12475.
* Phoenicoxanthin <=> Astaxanthin. Phoenicoxanthin + 2 Reduced ferredoxin + H+ + Oxygen <=> Astaxanthin + 2 Oxidized ferredoxin + H2O (R07572, EC 1.14.15.24). Catalysed by beta-carotene 3-hydroxylase: PVLB_12475.
* Prephenate <=> 3-(4-Hydroxyphenyl)pyruvate. Prephenate + NAD+ <=> 3-(4-Hydroxyphenyl)pyruvate + CO2 + NADH + H+ (R01728, EC 1.3.1.12). Catalysed by cyclohexadieny/prephenate dehydrogenase / 3-phosphoshikimate 1-carboxyvinyltransferase: PVLB_06515.
* 4-Aminobutanoate <=> Succinate semialdehyde. 4-Aminobutanoate + 2-Oxoglutarate <=> Succinate semialdehyde + L-Glutamate (R01648, EC 2.6.1.19). Catalysed by 5-aminovalerate/4-aminobutyrate aminotransferase: PVLB_01260, PVLB_22535.
* Succinate semialdehyde <=> Succinate. Succinate semialdehyde + NAD+ + H2O <=> Succinate + NADH + H+ (R00713, EC 1.2.1.16, 1.2.1.24). Catalysed by succinate-semialdehyde dehydrogenase / glutarate-semialdehyde dehydrogenase: gabD1, gabD2; succinate-semialdehyde dehydrogenase: PVLB_12155.
* Succinate semialdehyde <=> Succinate. Succinate semialdehyde + NADP+ + H2O <=> Succinate + NADPH + H+ (R00714, EC 1.2.1.16, 1.2.1.79). Catalysed by succinate-semialdehyde dehydrogenase / glutarate-semialdehyde dehydrogenase: gabD1, gabD2; succinate-semialdehyde dehydrogenase: PVLB_12155.
* L-Arogenate <=> L-Phenylalanine. L-Arogenate <=> L-Phenylalanine + H2O + CO2 (R00691, EC 4.2.1.51). Catalysed by chorismate mutase / prephenate dehydratase: PVLB_06510.
* L-Ornithine <=> Putrescine. L-Ornithine <=> Putrescine + CO2 (R00670, EC 4.1.1.17). Catalysed by ornithine decarboxylase: PVLB_20605.
* Nitrite <=> Ammonia. Ammonia + 3 NAD+ + 2 H2O <=> Nitrite + 3 NADH + 3 H+ (R00787, EC 1.7.1.15). Catalysed by nitrite reductase (NADH) large subunit: PVLB_06210; nitrite reductase (NADH) small subunit: PVLB_06215.
* Thiosulfate <=> Tetrathionate. 2 Thiosulfate + 2 Ferricytochrome c <=> Tetrathionate + 2 Ferrocytochrome c (R00029, EC 1.8.2.2). Catalysed by thiosulfate dehydrogenase: PVLB_15870.
* UDP-N-acetyl-alpha-D-glucosamine <=> UDP-N-acetyl-D-mannosamine (R00420, EC 5.1.3.14). Catalysed by UDP-N-acetylglucosamine 2-epimerase (non-hydrolysing): PVLB_11985.
* Hexadecanoic acid <=> Palmitoyl-CoA. ATP + Hexadecanoic acid + CoA <=> AMP + Palmitoyl-CoA + Diphosphate (R01280, EC 6.2.1.3). Catalysed by long-chain-fatty-acid---CoA ligase: PVLB_18115, PVLB_18120.
* Ubiquinone + NADH + H+ => Ubiquinol + NAD+. Ubiquinone + NADH + H+ + 4 H+ <=> Ubiquinol + NAD+ + 4 H+ (R11945, EC 7.1.1.2). Catalysed by NADH-quinone oxidoreductase subunit A: PVLB_15600; NADH-quinone oxidoreductase subunit B: PVLB_15605; NADH-quinone oxidoreductase subunit E: PVLB_15615; NADH-quinone oxidoreductase subunit F: PVLB_15620; NADH-quinone oxidoreductase subunit G: PVLB_15625; NADH-quinone oxidoreductase subunit H: PVLB_15630; NADH-quinone oxidoreductase subunit I: PVLB_15635; NADH-quinone oxidoreductase subunit J: PVLB_15640; NADH-quinone oxidoreductase subunit K: PVLB_15645; NADH-quinone oxidoreductase subunit L: PVLB_15650; NADH-quinone oxidoreductase subunit M: PVLB_15655; NADH-quinone oxidoreductase subunit N: PVLB_15660; NADH-quinone oxidoreductase subunit C/D: PVLB_15610.
* D-Ribose 5-phosphate <=> 5-Phospho-alpha-D-ribose 1-diphosphate. ATP + D-Ribose 5-phosphate <=> AMP + 5-Phospho-alpha-D-ribose 1-diphosphate (R01049, EC 2.7.6.1). Catalysed by ribose-phosphate pyrophosphokinase: PVLB_14340, PVLB_21440.
* 2-Oxoadipate <=> Glutaryl-CoA. 2-Oxoadipate + CoA + NAD+ <=> Glutaryl-CoA + CO2 + NADH + H+ (R01933, EC 1.2.1.-). Catalysed by dihydrolipoyl dehydrogenase: PVLB_16285, PVLB_17465, PVLB_25430; 2-oxoglutarate dehydrogenase E2 component (dihydrolipoamide succinyltransferase): PVLB_16290.
* 3-Dehydroshikimate <=> 3,4-Dihydroxybenzoate. 3-Dehydroshikimate <=> 3,4-Dihydroxybenzoate + H2O (R01627, EC 4.2.1.118). Catalysed by 3-dehydroshikimate dehydratase: PVLB_18200; 3-dehydroshikimate dehydratase: PVLB_10935.
* Malonyl-[acyl-carrier protein] + Hexadecanoyl-[acp] <=> 3-Oxostearoyl-[acp]. Hexadecanoyl-[acp] + Malonyl-[acyl-carrier protein] <=> 3-Oxostearoyl-[acp] + Acyl-carrier protein + CO2 (R07762, EC 2.3.1.179, 2.3.1.41). Catalysed by 3-oxoacyl-[acyl-carrier-protein] synthase I: PVLB_01745, PVLB_16225; 3-oxoacyl-[acyl-carrier-protein] synthase II: PVLB_01730, PVLB_07185.
* 3-Oxostearoyl-[acp] <=> (3R)-3-Hydroxyoctadecanoyl-[acyl-carrier protein]. 3-Oxostearoyl-[acp] + NADPH + H+ <=> (3R)-3-Hydroxyoctadecanoyl-[acyl-carrier protein] + NADP+ (R07763, EC 1.1.1.100). Catalysed by 3-oxoacyl-[acyl-carrier protein] reductase: fabG1, fabG2, fabG3, fabG4.
* (3R)-3-Hydroxyoctadecanoyl-[acyl-carrier protein] <=> (2E)-Octadecenoyl-[acp]. (3R)-3-Hydroxyoctadecanoyl-[acyl-carrier protein] <=> (2E)-Octadecenoyl-[acp] + H2O (R07764, EC 2.3.1.-, 4.2.1.-). Catalysed by 3-hydroxyacyl-[acyl-carrier-protein] dehydratase: fabZ.
* Retinol <=> Retinal. Retinol + NAD+ <=> Retinal + NADH + H+ (R02124, EC 1.1.1.1). Catalysed by S-(hydroxymethyl)glutathione dehydrogenase / alcohol dehydrogenase: PVLB_19365; alcohol dehydrogenase, propanol-preferring: PVLB_10545.
* Links beta-Carotene and Zeaxanthin. beta-Carotene + 4 Reduced ferredoxin + 2 H+ + 2 Oxygen <=> Zeaxanthin + 4 Oxidized ferredoxin + 2 H2O (R09747, EC 1.14.15.24). Catalysed by beta-carotene 3-hydroxylase: PVLB_12475.
* CoA <=> Acyl-carrier protein. CoA + Apo-[acyl-carrier protein] <=> Adenosine 3',5'-bisphosphate + Acyl-carrier protein (R01625, EC 2.7.8.7). Catalysed by enterobactin synthetase component D / holo-[acyl-carrier protein] synthase: PVLB_05855.
* Acyl-carrier protein <=> Pantetheine 4'-phosphate. Acyl-carrier protein + H2O <=> Pantetheine 4'-phosphate + Apo-[acyl-carrier protein] (R01623, EC 3.1.4.14). Catalysed by acyl carrier protein phosphodiesterase: PVLB_04750.
* Pantetheine 4'-phosphate <=> Dephospho-CoA. Dephospho-CoA + H2O <=> Pantetheine 4'-phosphate + AMP (R03036, EC 3.6.1.9). Catalysed by nucleoside triphosphate diphosphatase: mazG (PVLB_05990).
* Acetoacetyl-CoA <=> Acetoacetate. Succinyl-CoA + Acetoacetate <=> Succinate + Acetoacetyl-CoA (R00410, EC 2.8.3.5). Catalysed by 3-oxoacid CoA-transferase subunit A: PVLB_11645; 3-oxoacid CoA-transferase subunit B: PVLB_11650.
* Acetoacetyl-CoA <=> Acetoacetate. ATP + Acetoacetate + CoA <=> AMP + Diphosphate + Acetoacetyl-CoA (R01357, EC 6.2.1.16). Catalysed by acetoacetyl-CoA synthetase: PVLB_13325.
* Acetoacetyl-CoA <=> (S)-3-Hydroxybutanoyl-CoA. (S)-3-Hydroxybutanoyl-CoA + NADP+ <=> Acetoacetyl-CoA + NADPH + H+ (R01976, EC 1.1.1.157). Catalysed by 3-hydroxybutyryl-CoA dehydrogenase: PVLB_12585, PVLB_15190, PVLB_26527.
* (S)-3-Hydroxybutanoyl-CoA <=> (R)-3-Hydroxybutanoyl-CoA (R03276, EC 5.1.2.3). Catalysed by 3-hydroxyacyl-CoA dehydrogenase / enoyl-CoA hydratase / 3-hydroxybutyryl-CoA epimerase / enoyl-CoA isomerase: fadB.
* (R)-3-Hydroxybutanoyl-CoA <=> Poly-beta-hydroxybutyrate. n (R)-3-Hydroxybutanoyl-CoA <=> Poly-beta-hydroxybutyrate + n CoA (R04254, EC 2.3.1.304). Catalysed by poly[(R)-3-hydroxyalkanoate] polymerase subunit PhaC: PVLB_02155, PVLB_02165.
* Crotonoyl-CoA <=> Butanoyl-CoA. Butanoyl-CoA + NAD+ <=> Crotonoyl-CoA + NADH + H+ (R01171, EC 1.3.1.44). Catalysed by enoyl-[acyl-carrier protein] reductase / trans-2-enoyl-CoA reductase (NAD+): PVLB_03955.
* 3-Oxopropanoate <=> beta-Alanine. L-Alanine + 3-Oxopropanoate <=> Pyruvate + beta-Alanine (R00907, EC 2.6.1.18). Catalysed by beta-alanine--pyruvate transaminase: PVLB_22035.
* Propanoyl-CoA <=> Propanoyl phosphate. Propanoyl-CoA + Orthophosphate <=> Propanoyl phosphate + CoA (R00921, EC 2.3.1.8). Catalysed by phosphate acetyltransferase: PVLB_21230.
* Propanoyl-CoA <=> 2-Methylacetoacetyl-CoA. Propanoyl-CoA + Acetyl-CoA <=> CoA + 2-Methylacetoacetyl-CoA (R00927, EC 2.3.1.16). Catalysed by acetyl-CoA acyltransferase: PVLB_12665, fadA.
* Propanoyl-CoA <=> Enzyme N6-(S-propyldihydrolipoyl)lysine. Propanoyl-CoA + Enzyme N6-(dihydrolipoyl)lysine <=> CoA + Enzyme N6-(S-propyldihydrolipoyl)lysine (R10998, EC 2.3.1.168). Catalysed by 2-oxoisovalerate dehydrogenase E2 component (dihydrolipoyl transacylase): PVLB_17460.
* Fumarate <=> L-Aspartate. L-Aspartate <=> Fumarate + Ammonia (R00490, EC 4.3.1.1). Catalysed by aspartate ammonia-lyase: aspA (PVLB_25280).
* L-Glutamate <=> L-Glutamine. L-Glutamine + H2O <=> L-Glutamate + Ammonia (R00256, EC 3.5.1.2, 3.5.1.38, 6.3.5.5). Catalysed by glutaminase: PVLB_15265; carbamoyl-phosphate synthase large subunit: carB; carbamoyl-phosphate synthase small subunit: carA; glutamin-(asparagin-)ase: PVLB_15760.
* 2-Oxoglutaramate <=> 2-Oxoglutarate. 2-Oxoglutaramate + H2O <=> 2-Oxoglutarate + Ammonia (R00269, EC 3.5.1.3). Catalysed by omega-amidase: PVLB_20635.
* L-Glutamate <=> D-Glutamate (R00260, EC 5.1.1.3). Catalysed by glutamate racemase: PVLB_21400.
* 2-Oxoglutarate <=> L-Glutamate. 2 L-Glutamate + NADP+ <=> L-Glutamine + 2-Oxoglutarate + NADPH + H+ (R00114, EC 1.4.1.13). Catalysed by glutamate synthase (NADPH) large chain: gltB; glutamate synthase (NADPH) small chain: gltD.
